A KEGG organism pathway
Organism: Brucella abortus BDW (Prokaryotes > Bacteria > Alphaproteobacteria > Brucella)
Projected from a reference pathway through KEGG orthologs, so not all of it need apply to this organism.

[Reaction sequence 1]
(1) Phosphoenolpyruvate + D-Erythrose 4-phosphate => 2-Dehydro-3-deoxy-D-arabino-heptonate 7-phosphate. Phosphoenolpyruvate + D-Erythrose 4-phosphate + H2O <=> 2-Dehydro-3-deoxy-D-arabino-heptonate 7-phosphate + Orthophosphate (R01826, EC 2.5.1.54). Catalysed by 3-deoxy-7-phosphoheptulonate synthase: DK48_1101.
(2) 2-Dehydro-3-deoxy-D-arabino-heptonate 7-phosphate => 3-Dehydroquinate. 2-Dehydro-3-deoxy-D-arabino-heptonate 7-phosphate <=> 3-Dehydroquinate + Orthophosphate (R03083, EC 4.2.3.4). Catalysed by 3-dehydroquinate synthase: aroB (DK48_159).
(3) 3-Dehydroquinate <=> 3-Dehydroshikimate. 3-Dehydroquinate <=> 3-Dehydroshikimate + H2O (R03084, EC 4.2.1.10). Catalysed by 3-dehydroquinate dehydratase II: aroQ (DK48_1201).
(4) 3-Dehydroshikimate <=> Shikimate. Shikimate + NADP+ <=> 3-Dehydroshikimate + NADPH + H+ (R02413, EC 1.1.1.25). Catalysed by shikimate dehydrogenase: aroE (DK48_116).
(5) Shikimate => Shikimate 3-phosphate. ATP + Shikimate <=> ADP + Shikimate 3-phosphate (R02412, EC 2.7.1.71). Catalysed by shikimate kinase: DK48_158.
(6) Shikimate 3-phosphate <=> 5-O-(1-Carboxyvinyl)-3-phosphoshikimate. Phosphoenolpyruvate + Shikimate 3-phosphate <=> Orthophosphate + 5-O-(1-Carboxyvinyl)-3-phosphoshikimate (R03460, EC 2.5.1.19). Catalysed by 3-phosphoshikimate 1-carboxyvinyltransferase: aroA (DK48_2079).
(7) 5-O-(1-Carboxyvinyl)-3-phosphoshikimate => Chorismate. 5-O-(1-Carboxyvinyl)-3-phosphoshikimate <=> Chorismate + Orthophosphate (R01714, EC 4.2.3.5). Catalysed by chorismate synthase: aroC (DK48_1663).

[Reaction sequence 2]
(1) Chorismate => Anthranilate. Chorismate + Ammonia <=> Anthranilate + Pyruvate + H2O (R00985, EC 4.1.3.27). Catalysed by anthranilate synthase: DK48_579. Alternatively: Chorismate + L-Glutamine <=> Anthranilate + Pyruvate + L-Glutamate (R00986, EC 4.1.3.27). Catalysed by anthranilate synthase: DK48_579.
(2) Anthranilate <=> N-(5-Phospho-D-ribosyl)anthranilate. N-(5-Phospho-D-ribosyl)anthranilate + Diphosphate <=> Anthranilate + 5-Phospho-alpha-D-ribose 1-diphosphate (R01073, EC 2.4.2.18). Catalysed by anthranilate phosphoribosyltransferase: trpD (DK48_974).
(3) N-(5-Phospho-D-ribosyl)anthranilate <=> 1-(2-Carboxyphenylamino)-1-deoxy-D-ribulose 5-phosphate (R03509, EC 5.3.1.24). Catalysed by phosphoribosylanthranilate isomerase: DK48_77.
(4) 1-(2-Carboxyphenylamino)-1-deoxy-D-ribulose 5-phosphate <=> Indoleglycerol phosphate. 1-(2-Carboxyphenylamino)-1-deoxy-D-ribulose 5-phosphate <=> Indoleglycerol phosphate + CO2 + H2O (R03508, EC 4.1.1.48). Catalysed by indole-3-glycerol phosphate synthase: DK48_973.
(5) Indoleglycerol phosphate <=> L-Tryptophan. L-Serine + Indoleglycerol phosphate <=> L-Tryptophan + D-Glyceraldehyde 3-phosphate + H2O (R02722, EC 4.2.1.20). Catalysed by tryptophan synthase alpha chain: trpA (DK48_80); tryptophan synthase beta chain: trpB (DK48_78).

[Reaction sequence 3]
(1) Chorismate <=> Prephenate (R01715, EC 5.4.99.5). Catalysed by chorismate mutase: DK48_347.
(2) Prephenate => Phenylpyruvate. Prephenate <=> Phenylpyruvate + H2O + CO2 (R01373, EC 4.2.1.51). Catalysed by prephenate dehydratase: DK48_2069.
(3) Phenylpyruvate <=> L-Phenylalanine. L-Phenylalanine + 2-Oxoglutarate <=> Phenylpyruvate + L-Glutamate (R00694, EC 2.6.1.1, 2.6.1.9). Catalysed by aspartate aminotransferase: DK48_646; histidinol-phosphate aminotransferase: DK48_1457, hisC (DK48_196).

[Further reactions]
* Prephenate <=> 3-(4-Hydroxyphenyl)pyruvate. Prephenate + NAD+ <=> 3-(4-Hydroxyphenyl)pyruvate + CO2 + NADH + H+ (R01728, EC 1.3.1.12). Catalysed by cyclohexadieny/prephenate dehydrogenase: DK48_194.
* 3-(4-Hydroxyphenyl)pyruvate <=> L-Tyrosine. L-Tyrosine + 2-Oxoglutarate <=> 3-(4-Hydroxyphenyl)pyruvate + L-Glutamate (R00734, EC 2.6.1.1, 2.6.1.9). Catalysed by aspartate aminotransferase: DK48_646; histidinol-phosphate aminotransferase: DK48_1457, hisC.
* L-Arogenate => L-Tyrosine. L-Arogenate + NAD+ <=> L-Tyrosine + CO2 + NADH + H+ (R00732, EC 1.3.1.43). Catalysed by cyclohexadieny/prephenate dehydrogenase: DK48_194.
* L-Arogenate => L-Phenylalanine. L-Arogenate <=> L-Phenylalanine + H2O + CO2 (R00691, EC 4.2.1.51). Catalysed by prephenate dehydratase: DK48_2069.
* Indoleglycerol phosphate <=> Indole. Indoleglycerol phosphate <=> Indole + D-Glyceraldehyde 3-phosphate (R02340, EC 4.2.1.20). Catalysed by tryptophan synthase alpha chain: trpA; tryptophan synthase beta chain: trpB.
* Indole => L-Tryptophan. L-Serine + Indole <=> L-Tryptophan + H2O (R00674, EC 4.2.1.20). Catalysed by tryptophan synthase alpha chain: trpA; tryptophan synthase beta chain: trpB.

Name of this pathway: Phenylalanine, tyrosine and tryptophan biosynthesis - Brucella abortus BDW
KEGG pathway babb00400
Class: Metabolism > Amino acid metabolism

[Modules complete in this genome]
* Shikimate pathway, phosphoenolpyruvate + erythrose-4P => chorismate (M00022)
* Tryptophan biosynthesis, chorismate => tryptophan (M00023)
